Benzoate degradation in Shewanella baltica (strain OS185)
Subsystem of Path2Models BMID000000141705, a genome-scale metabolic model of Shewanella baltica (strain OS185). It holds 12 reactions and 20 genes.
The model assigns no subsystems; reactions are grouped by the KEGG pathway of their KEGG reaction, so a group may be only a fragment of its pathway. Arrows are two-way because the pipeline did not curate directions.

- CoA + acetoacetyl-CoA(4-) ⇌ 2 acetyl-CoA(4-) in the intracellular. Acetyl-CoA:acetyl-CoA C-acetyltransferase (EC 2.3.1.16, 2.3.1.9), encoded by Shew185_1489.
- CoA + 3-oxoadipyl-CoA(5-) ⇌ acetyl-CoA(4-) + succinyl-CoA(5-) in the intracellular. Succinyl-CoA:acetyl-CoA C-acyltransferase (EC 2.3.1.-, 2.3.1.16, 2.3.1.174), encoded by Shew185_0015 or Shew185_2781.
- H(+) + NADH(2-) + acetyl-CoA(4-) ⇌ CoA + acetaldehyde + NAD(+) in the intracellular. acetaldehyde:NAD+ oxidoreductase (CoA-acetylating) (EC 1.2.1.10), encoded by Shew185_1948 or MetaCyc_GJ99_265_MONOMER or MetaCyc_GJ99_1012_MONOMER or MetaCyc_GJ99_1035_MONOMER or MetaCyc_GJ99_1187_MONOMER.
- 2-Hydroxymuconate semialdehyde + H2O + NAD(+) ⇌ H(+) + NADH(2-) + (3E)-2-oxohex-3-enedioate in the intracellular. 2-Hydroxymuconate semialdehyde:NAD+ 6-oxidoreductase (EC 1.2.1.-, 1.2.1.32, 1.2.1.85), encoded by MetaCyc_GJ99_1350_MONOMER.
- H(+) + (3E)-2-oxohex-3-enedioate ⇌ CO(2) + 2-Hydroxy-2,4-pentadienoate in the intracellular. 4-Oxalocrotonate carboxy-lyase (EC 4.1.1.77), no gene assigned.
- H(+) + 2-(carboxylatomethyl)-5-oxo-2,5-dihydro-2-furoate(2-) ⇌ CO(2) + 5-oxo-4,5-dihydro-2-furylacetate in the intracellular. 4-Carboxymuconolactone carboxy-lyase (EC 4.1.1.44), encoded by Shew185_0083 or MetaCyc_GJ99_87_MONOMER.
- H2O + 5-oxo-4,5-dihydro-2-furylacetate ⇌ H(+) + 3-oxoadipate in the intracellular. 4-carboxymethylbut-3-en-4-olide enol-lactonohydrolase (EC 3.1.1.24), encoded by MetaCyc_GJ99_2419_MONOMER.
- H(+) + trans-glutaconyl-CoA ⇌ CO(2) + crotonoyl-CoA(4-) in the intracellular. Glutaconyl-1-CoA carboxy-lyase (EC 1.3.8.6, 4.1.1.70), encoded by MetaCyc_GJ99_1127_MONOMER.
- H2O + crotonoyl-CoA(4-) ⇌ (S)-3-hydroxybutanoyl-CoA(4-) in the intracellular. (S)-3-Hydroxybutanoyl-CoA hydro-lyase (EC 4.2.1.-, 4.2.1.116, 4.2.1.17, 4.2.1.55), encoded by Shew185_0016 or Shew185_2780 or MetaCyc_GJ99_801_MONOMER or MetaCyc_GJ99_1528_MONOMER or MetaCyc_GJ99_1529_MONOMER or MetaCyc_GJ99_2945_MONOMER or MetaCyc_GJ99_3916_MONOMER.
- H(+) + acetoacetyl-CoA(4-) + NADPH ⇌ (S)-3-hydroxybutanoyl-CoA(4-) + NADP(+) in the intracellular. (S)-3-Hydroxybutanoyl-CoA:NADP+ oxidoreductase (EC 1.1.1.157, 1.1.1.35), encoded by Shew185_0016 or Shew185_2780.
- H(+) + 3-carboxy-cis,cis-muconate(3-) ⇌ 2-(carboxylatomethyl)-5-oxo-2,5-dihydro-2-furoate(2-) in the intracellular. 2-Carboxy-2,5-dihydro-5-oxofuran-2-acetate lyase (decyclizing) (EC 5.5.1.2), no gene assigned.
- 2 H(+) + 3-carboxy-cis,cis-muconate(3-) ⇌ 3,4-dihydroxybenzoate + dioxygen in the intracellular. Protocatechuate:oxygen 3,4-oxidoreductase (decyclizing) (EC 1.13.11.3), no gene assigned.

Genes: Shew185_0016, Shew185_2780, MetaCyc_GJ99_801_MONOMER, MetaCyc_GJ99_1528_MONOMER, MetaCyc_GJ99_1529_MONOMER, MetaCyc_GJ99_2945_MONOMER, MetaCyc_GJ99_3916_MONOMER, Shew185_1489, Shew185_0083, MetaCyc_GJ99_87_MONOMER, Shew185_0015, Shew185_2781, Shew185_1948, MetaCyc_GJ99_265_MONOMER, MetaCyc_GJ99_1012_MONOMER, MetaCyc_GJ99_1035_MONOMER, MetaCyc_GJ99_1187_MONOMER, MetaCyc_GJ99_2419_MONOMER, MetaCyc_GJ99_1127_MONOMER, MetaCyc_GJ99_1350_MONOMER